Exchange and demand reactions in an organism or community that the file does not name
Subsystem of SRR9221975.asm1 (Gibbons-Lab/2021_microbiome_course_data), a genome-scale metabolic model of an organism or community that the file does not name. It holds 284 reactions.

Boundary reactions, cytosol, leaves the system: 2-Octaprenyl-6-hydroxyphenol; Molybdate; Siroheme.
Boundary reactions, extracellular space, both ways: 1,4-alpha-D-glucan; 2',3'-Cyclic AMP; 2',3'-Cyclic CMP; 2',3'-Cyclic GMP; 2',3'-Cyclic UMP; 2,5-diketo-D-gluconate; 2-Aminoethylphosphonate; 2-Dehydro-3-deoxy-D-gluconate; 2 Hydroxymethyl phenol; N 2 methyl 3 5 dinitrophenyl 4 methyl 3 5 dinitroaniline; 2 methylpropanoic acid; 2-Oxobutanoate; 2-Phosphoglycolate; N N bis 3 5 dinitrotolyl amine; 3 CMP; 3 methylbutanoic acid; 3 UMP; 4-Aminobutanoate; 4-aminobenzoyl-glutamate; 4-Amino-5-hydroxymethyl-2-methylpyrimidine; 4-Hydroxy-benzyl alcohol; Trans 4 Hydroxy L proline; 5'-deoxyribose; 5-Methylcytosine; L-alanine-L-glutamate; L-Cysteate; 4-aminobenzoate-glutamate; L Arabinitol; Acetate; Acetoacetate; Acetaldehyde; N-Acetyl-D-glucosamine; N-Acetyl-D-mannosamine; N-Acetylneuraminate; R Acetoin; Adenine; Adenosine; Ala L asp L; Ala L glu L; D-Alanine; L-Alanine; D-Alanyl-D-alanine; L alaninylhistidine; L alaninylleucine; L alaninylthreonine; L alaninyltryptophan; D-Allose; N-Acetyl-D-glucosamine(anhydrous)N-Acetylmuramic acid; L-Arabinose; Arbutin; L-Arginine; L-Ascorbate; L-Asparagine; L-Aspartate; Biotin; Benzoate; Calcium; L-Carnosine; Cellobiose; Cys Gly; Choline; Choline sulfate; N,N'-diacetylchitobiose; Citrate; Chloride; CO2; Carbon monoxide; Coenzyme A; Co2+; Creatine cytosol; L-Carnitine; Copper; L-Cysteine; Cytidine; 2,3-dihydroxybenzoate; Diacetylchitobiose; Deoxyadenosine; DAMP; DCMP; Deoxycytidine; Dextrin; Deoxyguanosine; Diacetyl; Deoxyinosine; Deoxyribose; DTMP; DUMP; Deoxyuridine; 1-deoxy-D-xylulose; Enterochelin; Ethanolamine; Flavin adenine dinucleotide oxidized; Fe2+; Iron (Fe3+); Fe(III)dicitrate; Ferrypyoverdine P putida KT2440 specific; Fe-enterobactin; FMN C17H19N4O9P; Folate; Formate; N-Formimidoyl-L-glutamate; D-Fructose; Fumarate; Sn-Glycero-3-phosphocholine; Sn-Glycero-3-phosphoethanolamine; Glycerophosphoglycerol; Sn-Glycero-3-phospho-1-inositol; Glycerophosphoserine; Beta D-Galactose; D-Galactose; D-Galactarate; D Galactarate; Galactomannan(n=4 repeat units mannose, alpha-1,4 man); Galactomannan(n=6 repeat units mannose, alpha-1,4 man); Galactitol; D-Galacturonate; D-Glucosamine; Glycolaldehyde; D-Glucose; Alpha D-glucose; Glucomannan (n=4 repeat units, glc beta-1,4 man); Glucomannan (n=6 repeat units, glc beta-1,4 man); D-Gluconate; D-Glucuronate; L-Glutamine; L-Glutamate; Beta-1,3/1,4-glucan (Barley, n=4, Glc beta1->3,4 Glc); Beta-1,3/1,4-glucan (Barley, n=6, Glc beta1->3,4 Glc); Gly asn L; Gly asp L; Glycine; Gly glu L; Gly pro L C7H12N2O3; Glycine betaine; Glycerol 2-phosphate; Glycerol 3-phosphate; Glycerol; Glycolate; L glycinylglutamine; L glycinylglutamate; Glycylglycine; L Glycinylmethionine; Glycylphenylalanine; L glycinylserine; Guanosine; Oxidized glutathione; Reduced glutathione; Guanine; Hydrogen; Hydrogen peroxide.
Boundary reactions, extracellular space, both ways: H2O; Hydrogen sulfide; H+; Hydroxylamine; Bicarbonate; Hexanesulfonate; L-Histidine; L histidinylglycine; L histidinylhistidine; Hydroquinone; Hypoxanthine; Isobutanol; Indole 3 acetaldehyde; L-Isoleucine; Indole 3 acetate; Myo-Inositol; Inosine; Iron bound extracellular staphyloferrin A; Iron bound extracellular staphyloferrin B; Potassium; L-Lactate; Lactose; L-Leucine; Leucylleucine; Laminaribiose; L-Lysine; Alpha Methyl D glucoside; L-Malate; Maltose; Maltoheptaose; Maltohexaose; Maltotriose; Maltotetraose; D-Mannose; Mannobiose (beta-1,4); 2(alpha-D-Mannosyl)-D-glycerate; Mannotriose (beta-1,4); Beta Methylglucoside; Melibiose; Methanol; Met L ala L C8H16N2O3S; D-Methionine; L-Methionine; L methionine R oxide; L Methionine S oxide; L-methionine-R-sulfoxide; L-Methionine Sulfoxide; Magnesium; Manganese; D-Mannitol; Molybdate; Methanesulfonate; (2R,4S)-2-methyl-2,3,3,4-tetrahydroxytetrahydrofuran; Nitrogen; Nicotinamide; Ammonium; NMN; Nitrite; Nitrate; Nitric oxide; O2; Octadecenoate (n-C18:1); Ornithine; Oxalate; Phenylacetaldehyde; Phenylethyl alcohol; Phenethylamine; L-Phenylalanine; Protoheme; Phosphate; (R)-Pantothenate; Propanoyl phosphate; Diphosphate; L-Proline; L-Prolinylglycine; Proline-histidine-glutamine tripeptide; Pseudouridine; Putrescine; Pyridoxine; Pyoverdine P putida specific; Alpha-D-Ribose 5-phosphate; Raffinose; D-Ribose; Riboflavin C17H20N4O6; L-Rhamnose; Sulfur; Salmochelin-S4; Salmochelin-S4-Fe-III; Salicin; D-Sorbitol; Selenate; D-Serine; L-Serine; Serine-glutamine-glycine tripeptide; Selenite; Sulfite; Sulfate; Spermidine; Staphyloferrin A; Staphyloferrin B; Succinate; Sucrose; D-Tagatose; L-tartrate; Taurine; Tetrathionate; Tagatose; Thiamin; L-Threonine; L-Threonine O-3-phosphate; Thymine; Thymidine; 2 4 6 Trinitrotoluene; Trehalose; L-Tryptophan; Thiosulfate; L-Tyrosine; Undecaprenyl diphosphate; Undecaprenyl phosphate; UDPglucose; Uracil; Urate; Urea; Uridine; L-Valine; Xanthine; Xylotriose; D-Xylose; Xylan (4 backbone units, 1 glcur side chain); Xylobiose; Zinc.